Pathway: Bacterial secretion system - Ectopseudomonas mendocina NK-01
KEGG pathway pmk03070
Organism: Ectopseudomonas mendocina NK-01 (Prokaryotes > Bacteria > other Gammaproteobacteria > Ectopseudomonas)
The steps and any description are KEGG's general ones. This genome's genes are matched to them by orthology.
Class: Environmental Information Processing > Membrane transport

Gram-negative bacteria secrete a wide range of proteins whose functions include biogenesis of organelles, such as pilli and flagella, nutrient acquisition, virulence, and efflux of drugs and other toxins. Six distinct secretion systems have been shown to mediate protein export through the inner and outer membranes of Gram-negative bacteria. These pathways are highly conserved throughout the Gram-negative bacterial species. In Gram-positive bacteria, secreted proteins are commonly translocated across the single membrane by the Sec pathway or the two-arginine (Tat) pathway.

[Genes]
  MDS_0011: PpkA-related protein [K11912; EC 2.7.11.1]
  MDS_0012: Ser/Thr protein phosphatase, putative [K11915; EC 3.1.3.16]
  MDS_0014: hypothetical protein [K11891]
  MDS_0015: hypothetical protein [K11892]
  MDS_0017: putative lipoprotein [K11906]
  MDS_0018: hypothetical protein [K11913]
  MDS_0022: hypothetical protein [K11903]
  MDS_0028: chaperone [K11907]
  MDS_0029: rhs-family protein [K11904]
  MDS_0144: TatA [K03116]
  MDS_0554: sec-independent protein translocase, TatC subunit [K03118]
  MDS_0555: twin-arginine translocation protein, TatB subunit [K03117]
  MDS_0556: twin arginine-targeting protein translocase [K03116]
  MDS_0684: TolC family type I secretion outer membrane protein [K12340]
  MDS_0773: type II secretion system protein [K02455]
  MDS_1019: preprotein translocase subunit SecA [K03070; EC 7.4.2.8]
  MDS_1730: general secretion pathway protein D [K02453]
  MDS_1731: hypothetical protein [K02452]
  MDS_1732: general secretory pathway protein E [K02454; EC 7.4.2.8]
  MDS_1733: general secretion pathway protein F [K02455]
  MDS_1734: general secretion pathway protein G [K02456]
  MDS_1735: general secretion pathway protein H [K02457]
  MDS_1736: general secretion pathway protein I [K02458]
  MDS_1737: general secretion pathway protein J [K02459]
  MDS_1738: general secretion pathway protein K [K02460]
  MDS_1739: general secretion pathway protein L [K02461]
  MDS_1740: general secretion pathway M protein [K02462]
  MDS_2899: conjugal transfer coupling protein TraG [K03205; EC 7.4.2.8]
  MDS_3726: signal recognition particle subunit FFH/SRP54 (SRP54) [K03106; EC 3.6.5.4]
  MDS_3782: preprotein translocase subunit SecF [K03074]
  MDS_3783: preprotein translocase subunit SecD [K03072]
  MDS_3784: preprotein translocase subunit YajC [K03210]
  MDS_4273: preprotein translocase subunit SecY [K03076]
  MDS_4306: preprotein translocase subunit SecE [K03073]
  MDS_4502: signal recognition particle-docking protein FtsY [K03110]
  MDS_4575: preprotein translocase subunit SecB [K03071]
  MDS_4614: type II secretion system protein E [K02454; EC 7.4.2.8]
  MDS_4955: putative inner membrane protein translocase component YidC [K03217]

[Compounds on the reference map, across all species]
ATP
